# Biosynthesis of secondary metabolites - Chlamydia abortus AB7
KEGG pathway cabo01110
Organism: Chlamydia abortus AB7 (Prokaryotes > Bacteria > Chlamydiota > Chlamydia)
Derived from the reference map by orthology, which does not show that the pathway is active here.
Class: Pathway map

Heme biosynthesis, plants and bacteria, glutamate => heme (module M00121, complete in this genome):
1) L-Glutamate <=> L-Glutamyl-tRNA(Glu). tRNA(Glu) + L-Glutamate + ATP <=> L-Glutamyl-tRNA(Glu) + Diphosphate + AMP (R05578, EC 6.1.1.17). Catalysed by glutamyl-tRNA synthetase: gltX (AB7_1991).
2) L-Glutamyl-tRNA(Glu) <=> (S)-4-Amino-5-oxopentanoate. L-Glutamyl-tRNA(Glu) + NADPH + H+ <=> (S)-4-Amino-5-oxopentanoate + tRNA(Glu) + NADP+ (R04109, EC 1.2.1.70). Catalysed by glutamyl-tRNA reductase: AB7_0301.
3) (S)-4-Amino-5-oxopentanoate <=> 5-Aminolevulinate. 5-Aminolevulinate <=> (S)-4-Amino-5-oxopentanoate (R02272, EC 5.4.3.8). Catalysed by glutamate-1-semialdehyde 2,1-aminomutase: hemL (AB7_6721).
4) 5-Aminolevulinate <=> Porphobilinogen. 2 5-Aminolevulinate <=> Porphobilinogen + 2 H2O (R00036, EC 4.2.1.24). Catalysed by porphobilinogen synthase: hemB (AB7_0001).
5) Porphobilinogen <=> Hydroxymethylbilane. 4 Porphobilinogen + H2O <=> Hydroxymethylbilane + 4 Ammonia (R00084, EC 2.5.1.61). Catalysed by hydroxymethylbilane synthase: AB7_3701.
6) Hydroxymethylbilane <=> Uroporphyrinogen III. Hydroxymethylbilane <=> Uroporphyrinogen III + H2O (R03165, EC 4.2.1.75). Catalysed by uroporphyrinogen-III synthase: AB7_2461.
7) Uroporphyrinogen III <=> Coproporphyrinogen III. Uroporphyrinogen III <=> Coproporphyrinogen III + 4 CO2 (R03197, EC 4.1.1.37). Catalysed by uroporphyrinogen decarboxylase: AB7_9311.
8) Coproporphyrinogen III <=> Protoporphyrinogen IX. Coproporphyrinogen III + 2 S-Adenosyl-L-methionine <=> Protoporphyrinogen IX + 2 CO2 + 2 L-Methionine + 2 5'-Deoxyadenosine (R06895, EC 1.3.98.3). Catalysed by oxygen-independent coproporphyrinogen III oxidase: AB7_9321.
9) Protoporphyrinogen IX <=> Protoporphyrin. Protoporphyrinogen IX + 3 Oxygen <=> Protoporphyrin + 3 Hydrogen peroxide (R03222, EC 1.3.3.4). Catalysed by protoporphyrinogen/coproporphyrinogen III oxidase: AB7_9331.
10) Protoporphyrin <=> Heme. Protoporphyrin + Fe2+ <=> Heme + 2 H+ (R00310, EC 4.98.1.1). Catalysed by protoporphyrin/coproporphyrin ferrochelatase: hemH (AB7_1501).

Riboflavin biosynthesis, plants and bacteria, GTP => riboflavin/FMN/FAD (module M00125, partly present):
1) GTP <=> 2,5-Diamino-6-(5-phospho-D-ribosylamino)pyrimidin-4(3H)-one. GTP + 4 H2O <=> Formate + 2,5-Diamino-6-(5-phospho-D-ribosylamino)pyrimidin-4(3H)-one + 2 Orthophosphate (R00425, EC 3.5.4.25). Catalysed by 3,4-dihydroxy 2-butanone 4-phosphate synthase / GTP cyclohydrolase II: ribA (AB7_9541).
2) 2,5-Diamino-6-(5-phospho-D-ribosylamino)pyrimidin-4(3H)-one <=> 5-Amino-6-(5'-phosphoribosylamino)uracil. 2,5-Diamino-6-(5-phospho-D-ribosylamino)pyrimidin-4(3H)-one + H2O <=> 5-Amino-6-(5'-phosphoribosylamino)uracil + Ammonia (R03459, EC 3.5.4.26). Catalysed by diaminohydroxyphosphoribosylaminopyrimidine deaminase / 5-amino-6-(5-phosphoribosylamino)uracil reductase: ribD (AB7_9551).
3) 5-Amino-6-(5'-phosphoribosylamino)uracil <=> 5-Amino-6-(5'-phospho-D-ribitylamino)uracil. 5-Amino-6-(5'-phospho-D-ribitylamino)uracil + NADP+ <=> 5-Amino-6-(5'-phosphoribosylamino)uracil + NADPH + H+ (R03458, EC 1.1.1.193). Catalysed by diaminohydroxyphosphoribosylaminopyrimidine deaminase / 5-amino-6-(5-phosphoribosylamino)uracil reductase: ribD.
4) 5-Amino-6-(5'-phospho-D-ribitylamino)uracil <=> 5-Amino-6-(1-D-ribitylamino)uracil. Reaction R07280. No gene is listed for this step.
5) New starting compound: D-Ribulose 5-phosphate <=> L-3,4-Dihydroxybutan-2-one 4-phosphate. D-Ribulose 5-phosphate <=> L-3,4-Dihydroxybutan-2-one 4-phosphate + Formate (R07281, EC 4.1.99.12). Catalysed by 3,4-dihydroxy 2-butanone 4-phosphate synthase / GTP cyclohydrolase II: ribA.
6) 5-Amino-6-(1-D-ribitylamino)uracil + L-3,4-Dihydroxybutan-2-one 4-phosphate <=> 6,7-Dimethyl-8-(D-ribityl)lumazine. 5-Amino-6-(1-D-ribitylamino)uracil + L-3,4-Dihydroxybutan-2-one 4-phosphate <=> 6,7-Dimethyl-8-(D-ribityl)lumazine + 2 H2O + Orthophosphate (R04457, EC 2.5.1.78). Catalysed by 6,7-dimethyl-8-ribityllumazine synthase: ribH (AB7_9531).
7) 6,7-Dimethyl-8-(D-ribityl)lumazine <=> Riboflavin. 2 6,7-Dimethyl-8-(D-ribityl)lumazine <=> Riboflavin + 5-Amino-6-(1-D-ribitylamino)uracil (R00066, EC 2.5.1.9). Catalysed by riboflavin synthase: ribC (AB7_2361).
8) Riboflavin <=> FMN. ATP + Riboflavin <=> ADP + FMN (R00549, EC 2.7.1.26). Catalysed by riboflavin kinase / FMN adenylyltransferase: ribF (AB7_5021).
9) FMN <=> FAD. ATP + FMN <=> Diphosphate + FAD (R00161, EC 2.7.7.2). Catalysed by riboflavin kinase / FMN adenylyltransferase: ribF.

C5 isoprenoid biosynthesis, non-mevalonate pathway (module M00096, partly present):
1) D-Glyceraldehyde 3-phosphate + Pyruvate <=> 1-Deoxy-D-xylulose 5-phosphate. Pyruvate + D-Glyceraldehyde 3-phosphate <=> 1-Deoxy-D-xylulose 5-phosphate + CO2 (R05636, EC 2.2.1.7). Catalysed by 1-deoxy-D-xylulose-5-phosphate synthase: dxs (AB7_3371).
2) 1-Deoxy-D-xylulose 5-phosphate <=> 2-C-Methyl-D-erythritol 4-phosphate. 2-C-Methyl-D-erythritol 4-phosphate + NADP+ <=> 1-Deoxy-D-xylulose 5-phosphate + NADPH + H+ (R05688, EC 1.1.1.267). Catalysed by 1-deoxy-D-xylulose-5-phosphate reductoisomerase: dxr (AB7_4781).
3) 2-C-Methyl-D-erythritol 4-phosphate <=> 4-(Cytidine 5'-diphospho)-2-C-methyl-D-erythritol. 2-C-Methyl-D-erythritol 4-phosphate + CTP <=> 4-(Cytidine 5'-diphospho)-2-C-methyl-D-erythritol + Diphosphate (R05633, EC 2.7.7.60). Catalysed by 2-C-methyl-D-erythritol 4-phosphate cytidylyltransferase: ispD (AB7_1781).
4) 4-(Cytidine 5'-diphospho)-2-C-methyl-D-erythritol <=> 2-Phospho-4-(cytidine 5'-diphospho)-2-C-methyl-D-erythritol. 4-(Cytidine 5'-diphospho)-2-C-methyl-D-erythritol + ATP <=> 2-Phospho-4-(cytidine 5'-diphospho)-2-C-methyl-D-erythritol + ADP (R05634, EC 2.7.1.148). Catalysed by 4-diphosphocytidyl-2-C-methyl-D-erythritol kinase: AB7_8651.
5) 2-Phospho-4-(cytidine 5'-diphospho)-2-C-methyl-D-erythritol <=> 2-C-Methyl-D-erythritol 2,4-cyclodiphosphate. 2-Phospho-4-(cytidine 5'-diphospho)-2-C-methyl-D-erythritol <=> 2-C-Methyl-D-erythritol 2,4-cyclodiphosphate + CMP (R05637, EC 4.6.1.12). Catalysed by 2-C-methyl-D-erythritol 2,4-cyclodiphosphate synthase: AB7_2121.
6) 2-C-Methyl-D-erythritol 2,4-cyclodiphosphate <=> 1-Hydroxy-2-methyl-2-butenyl 4-diphosphate. 2-C-Methyl-D-erythritol 2,4-cyclodiphosphate + 2 Reduced ferredoxin <=> 1-Hydroxy-2-methyl-2-butenyl 4-diphosphate + H2O + 2 Oxidized ferredoxin (R08689, EC 1.17.7.1). Catalysed by (E)-4-hydroxy-3-methylbut-2-enyl-diphosphate synthase: AB7_4581. Alternatively: 1-Hydroxy-2-methyl-2-butenyl 4-diphosphate + H2O + Oxidized flavodoxin <=> 2-C-Methyl-D-erythritol 2,4-cyclodiphosphate + Reduced flavodoxin (R10859, EC 1.17.7.3). Catalysed by (E)-4-hydroxy-3-methylbut-2-enyl-diphosphate synthase: AB7_4581.
7) 1-Hydroxy-2-methyl-2-butenyl 4-diphosphate <=> Isopentenyl diphosphate. 1-Hydroxy-2-methyl-2-butenyl 4-diphosphate + 2 Reduced ferredoxin + 2 H+ <=> Isopentenyl diphosphate + 2 Oxidized ferredoxin + H2O (R05884, EC 1.17.7.4). Catalysed by 4-hydroxy-3-methylbut-2-en-1-yl diphosphate reductase: ispH (AB7_7911).
8) Isopentenyl diphosphate <=> Dimethylallyl diphosphate. Reaction R01123. No gene is listed for this step.

Lysine biosynthesis, DAP aminotransferase pathway, aspartate => lysine (module M00527, partly present):
1) L-Aspartate <=> 4-Phospho-L-aspartate. ATP + L-Aspartate <=> ADP + 4-Phospho-L-aspartate (R00480, EC 2.7.2.4). Catalysed by aspartate kinase: lysC (AB7_7551).
2) 4-Phospho-L-aspartate <=> L-Aspartate 4-semialdehyde. L-Aspartate 4-semialdehyde + Orthophosphate + NADP+ <=> 4-Phospho-L-aspartate + NADPH + H+ (R02291, EC 1.2.1.11). Catalysed by aspartate-semialdehyde dehydrogenase: asd (AB7_7561).
3) L-Aspartate 4-semialdehyde <=> (2S,4S)-4-Hydroxy-2,3,4,5-tetrahydrodipicolinate. L-Aspartate 4-semialdehyde + Pyruvate <=> (2S,4S)-4-Hydroxy-2,3,4,5-tetrahydrodipicolinate + H2O (R10147, EC 4.3.3.7). Catalysed by 4-hydroxy-tetrahydrodipicolinate synthase: dapA (AB7_7541).
4) (2S,4S)-4-Hydroxy-2,3,4,5-tetrahydrodipicolinate <=> 2,3,4,5-Tetrahydrodipicolinate. 2,3,4,5-Tetrahydrodipicolinate + NAD+ + H2O <=> (2S,4S)-4-Hydroxy-2,3,4,5-tetrahydrodipicolinate + NADH + H+ (R04198, EC 1.17.1.8). Catalysed by 4-hydroxy-tetrahydrodipicolinate reductase: dapB (AB7_7571). Alternatively: 2,3,4,5-Tetrahydrodipicolinate + NADP+ + H2O <=> (2S,4S)-4-Hydroxy-2,3,4,5-tetrahydrodipicolinate + NADPH + H+ (R04199, EC 1.17.1.8). Catalysed by 4-hydroxy-tetrahydrodipicolinate reductase: dapB.
5) 2,3,4,5-Tetrahydrodipicolinate <=> LL-2,6-Diaminoheptanedioate. LL-2,6-Diaminoheptanedioate + 2-Oxoglutarate <=> 2,3,4,5-Tetrahydrodipicolinate + L-Glutamate + H2O (R07613, EC 2.6.1.83). Catalysed by LL-diaminopimelate aminotransferase: AB7_2741.
6) LL-2,6-Diaminoheptanedioate <=> meso-2,6-Diaminoheptanedioate (R02735, EC 5.1.1.7). Catalysed by diaminopimelate epimerase: AB7_2491.
7) meso-2,6-Diaminoheptanedioate <=> L-Lysine. Reaction R00451. No gene is listed for this step.

Shikimate pathway, phosphoenolpyruvate + erythrose-4P => chorismate (module M00022, partly present):
1) Phosphoenolpyruvate + D-Erythrose 4-phosphate <=> 2-Dehydro-3-deoxy-D-arabino-heptonate 7-phosphate. Reaction R01826. No gene is listed for this step.
2) 2-Dehydro-3-deoxy-D-arabino-heptonate 7-phosphate <=> 3-Dehydroquinate. 2-Dehydro-3-deoxy-D-arabino-heptonate 7-phosphate <=> 3-Dehydroquinate + Orthophosphate (R03083, EC 4.2.3.4). Catalysed by 3-dehydroquinate synthase: aroB (AB7_7701).
3) 3-Dehydroquinate <=> 3-Dehydroshikimate. 3-Dehydroquinate <=> 3-Dehydroshikimate + H2O (R03084, EC 4.2.1.10). Catalysed by 3-dehydroquinate dehydratase / shikimate dehydrogenase: aroE (AB7_7711).
4) 3-Dehydroshikimate <=> Shikimate. Shikimate + NADP+ <=> 3-Dehydroshikimate + NADPH + H+ (R02413, EC 1.1.1.25). Catalysed by 3-dehydroquinate dehydratase / shikimate dehydrogenase: aroE.
5) Shikimate <=> Shikimate 3-phosphate. ATP + Shikimate <=> ADP + Shikimate 3-phosphate (R02412, EC 2.7.1.71). Catalysed by shikimate kinase: aroM (AB7_7681).
6) Shikimate 3-phosphate <=> 5-O-(1-Carboxyvinyl)-3-phosphoshikimate. Phosphoenolpyruvate + Shikimate 3-phosphate <=> Orthophosphate + 5-O-(1-Carboxyvinyl)-3-phosphoshikimate (R03460, EC 2.5.1.19). Catalysed by 3-phosphoshikimate 1-carboxyvinyltransferase: aroA (AB7_7671).
7) 5-O-(1-Carboxyvinyl)-3-phosphoshikimate <=> Chorismate. 5-O-(1-Carboxyvinyl)-3-phosphoshikimate <=> Chorismate + Orthophosphate (R01714, EC 4.2.3.5). Catalysed by chorismate synthase: aroC (AB7_7691).

Trehalose biosynthesis, D-glucose-1P => trehalose (module M00565, partly present):
1) D-Glucose 1-phosphate <=> ADP-glucose. ATP + D-Glucose 1-phosphate <=> Diphosphate + ADP-glucose (R00948, EC 2.7.7.27). Catalysed by glucose-1-phosphate adenylyltransferase: glgC (AB7_1461).
2) ADP-glucose <=> Amylose. ADP-glucose + Amylose <=> ADP + Amylose (R02421, EC 2.4.1.21). Catalysed by starch synthase: AB7_8721.
3) Amylose <=> Starch (R02110, EC 2.4.1.18). Catalysed by 1,4-alpha-glucan branching enzyme: glgB (AB7_2911).
4) Starch <=> Maltodextrin. Starch + n H2O <=> (n+1) Maltodextrin (R11261, EC 3.2.1.68). Catalysed by isoamylase: AB7_4431.
5) Maltodextrin <=> 1-alpha-D-[(1->4)-alpha-D-Glucosyl](n-1)-alpha-D-glucopyranoside. Reaction R01824. No gene is listed for this step.
6) 1-alpha-D-[(1->4)-alpha-D-Glucosyl](n-1)-alpha-D-glucopyranoside <=> alpha,alpha-Trehalose. Reaction R11256. No gene is listed for this step.

C10-C20 isoprenoid biosynthesis, bacteria (module M00364, partly present):
1) Dimethylallyl diphosphate + Isopentenyl diphosphate <=> Geranyl diphosphate. Dimethylallyl diphosphate + Isopentenyl diphosphate <=> Diphosphate + Geranyl diphosphate (R01658, EC 2.5.1.1). Catalysed by geranylgeranyl diphosphate synthase, type II: ispA (AB7_10771).
2) Geranyl diphosphate + Isopentenyl diphosphate <=> trans,trans-Farnesyl diphosphate. Geranyl diphosphate + Isopentenyl diphosphate <=> Diphosphate + trans,trans-Farnesyl diphosphate (R02003, EC 2.5.1.10). Catalysed by geranylgeranyl diphosphate synthase, type II: ispA.
3) trans,trans-Farnesyl diphosphate + Isopentenyl diphosphate <=> Geranylgeranyl diphosphate. trans,trans-Farnesyl diphosphate + Isopentenyl diphosphate <=> Diphosphate + Geranylgeranyl diphosphate (R02061, EC 2.5.1.29). Catalysed by geranylgeranyl diphosphate synthase, type II: ispA.

Further reactions:
  trans-Anhydromevalonate 5-phosphate <=> Isopentenyl phosphate. trans-Anhydromevalonate 5-phosphate <=> Isopentenyl phosphate + CO2 (R12895, EC 4.1.1.126). Catalysed by flavin prenyltransferase: AB7_5621.
  Glycine <=> L-Serine. 5,10-Methylenetetrahydrofolate + Glycine + H2O <=> Tetrahydrofolate + L-Serine (R00945, EC 2.1.2.1). Catalysed by glycine hydroxymethyltransferase: glyA (AB7_2471).
  Glycine <=> Ammonia. Glycine + Tetrahydrofolate + NAD+ <=> 5,10-Methylenetetrahydrofolate + Ammonia + CO2 + NADH + H+ (R01221, EC 1.4.1.27). Catalysed by dihydrolipoyl dehydrogenase: pdhD (AB7_9931); glycine cleavage system H protein: AB7_3891.
  Demethylmenaquinol <=> Menaquinol. Demethylmenaquinol + S-Adenosyl-L-methionine <=> Menaquinol + S-Adenosyl-L-homocysteine (R09736, EC 2.1.1.163). Catalysed by demethylmenaquinone methyltransferase / 2-methoxy-6-polyprenyl-1,4-benzoquinol methylase: AB7_2511.
  4-Hydroxybenzoate + all-trans-Polyprenyl diphosphate <=> 4-Hydroxy-3-polyprenylbenzoate. all-trans-Polyprenyl diphosphate + 4-Hydroxybenzoate <=> 4-Hydroxy-3-polyprenylbenzoate + Diphosphate (R05000, EC 2.5.1.39). Catalysed by 4-hydroxybenzoate polyprenyltransferase: AB7_5611.
  4-Hydroxy-3-polyprenylbenzoate <=> 2-Polyprenylphenol. 2-Polyprenylphenol + CO2 <=> 4-Hydroxy-3-polyprenylbenzoate (R04985, EC 4.1.1.98). Catalysed by flavin prenyltransferase: AB7_5621.
  2-Methoxy-6-all-trans-polyprenyl-1,4-benzoquinol <=> 5-Methoxy-2-methyl-3-(all-trans-polyprenyl)benzene-1,4-diol. S-Adenosyl-L-methionine + 2-Methoxy-6-all-trans-polyprenyl-1,4-benzoquinol <=> S-Adenosyl-L-homocysteine + 5-Methoxy-2-methyl-3-(all-trans-polyprenyl)benzene-1,4-diol (R09737, EC 2.1.1.201). Catalysed by demethylmenaquinone methyltransferase / 2-methoxy-6-polyprenyl-1,4-benzoquinol methylase: AB7_2511.
  D-Mannose 6-phosphate <=> D-Mannose 1-phosphate (R01818, EC 5.4.2.8). Catalysed by phosphomannomutase: AB7_3741.
  Anthraniloyl-CoA <=> 2-Methylquinolin-4-ol. Anthraniloyl-CoA + 2 Malonyl-CoA <=> 2-Methylquinolin-4-ol + 3 CO2 + 3 CoA (R12049, EC 2.3.1.-). Catalysed by acyl carrier protein: acpP (AB7_5291).
  (S)-Malate <=> Oxaloacetate. (S)-Malate + NAD+ <=> Oxaloacetate + NADH + H+ (R00342, EC 1.1.1.37). Catalysed by malate dehydrogenase: AB7_7781.
  Phenylpyruvate <=> L-Phenylalanine. L-Phenylalanine + 2-Oxoglutarate <=> Phenylpyruvate + L-Glutamate (R00694, EC 2.6.1.1). Catalysed by aspartate aminotransferase: AB7_0051.
  trans,trans-Farnesyl diphosphate <=> di-trans,poly-cis-Undecaprenyl diphosphate. trans,trans-Farnesyl diphosphate + 8 Isopentenyl diphosphate <=> di-trans,poly-cis-Undecaprenyl diphosphate + 8 Diphosphate (R06447, EC 2.5.1.31). Catalysed by undecaprenyl diphosphate synthase: AB7_1931.
  Acyl-carrier protein + Malonyl-CoA <=> Malonyl-[acyl-carrier protein]. Malonyl-CoA + Acyl-carrier protein <=> CoA + Malonyl-[acyl-carrier protein] (R01626, EC 2.3.1.39). Catalysed by [acyl-carrier-protein] S-malonyltransferase: fabD (AB7_5271).
  Acetyl-CoA <=> Malonyl-CoA. ATP + Acetyl-CoA + HCO3- <=> ADP + Orthophosphate + Malonyl-CoA (R00742, EC 6.4.1.2). Catalysed by acetyl-CoA carboxylase, biotin carboxylase subunit: accC (AB7_6031); acetyl-CoA carboxylase carboxyl transferase subunit alpha: accA (AB7_4121); acetyl-CoA carboxylase carboxyl transferase subunit beta: AB7_3761; acetyl-CoA carboxylase biotin carboxyl carrier protein: AB7_6021.
  Malonyl-CoA <=> Dodecanoyl-[acyl-carrier protein]. Malonyl-CoA + Acetyl-CoA <=> Dodecanoyl-[acyl-carrier protein] (R11671). Catalysed by 3-oxoacyl-[acyl-carrier protein] reductase: fabG (AB7_5281), AB7_7611; enoyl-[acyl-carrier protein] reductase I: AB7_4201; [acyl-carrier-protein] S-malonyltransferase: fabD.
  L-Aspartate <=> Oxaloacetate. L-Aspartate + 2-Oxoglutarate <=> Oxaloacetate + L-Glutamate (R00355, EC 2.6.1.1). Catalysed by aspartate aminotransferase: AB7_0051.
  Pyruvate <=> Phosphoenolpyruvate. ATP + Pyruvate <=> ADP + Phosphoenolpyruvate (R00200, EC 2.7.1.40). Catalysed by pyruvate kinase: pyk (AB7_7171).
  Pyruvate <=> Acetyl-CoA. Pyruvate + CoA + NAD+ <=> Acetyl-CoA + CO2 + NADH + H+ (R00209, EC 1.2.1.104). Catalysed by pyruvate dehydrogenase E1 component subunit alpha: pdhA (AB7_5181); pyruvate dehydrogenase E1 component subunit beta: pdhB (AB7_5171); dihydrolipoyl dehydrogenase: pdhD; pyruvate dehydrogenase E2 component (dihydrolipoyllysine-residue acetyltransferase): pdhC (AB7_5161).
  Oxaloacetate <=> Phosphoenolpyruvate. GTP + Oxaloacetate <=> GDP + Phosphoenolpyruvate + CO2 (R00431, EC 4.1.1.32). Catalysed by phosphoenolpyruvate carboxykinase (GTP): AB7_9751.
  Oxaloacetate <=> Phosphoenolpyruvate. ITP + Oxaloacetate <=> IDP + Phosphoenolpyruvate + CO2 (R00726, EC 4.1.1.32). Catalysed by phosphoenolpyruvate carboxykinase (GTP): AB7_9751.
  4-Coumarate <=> 4-Hydroxystyrene. 4-Coumarate <=> 4-Hydroxystyrene + CO2 (R02952, EC 4.1.1.102). Catalysed by flavin prenyltransferase: AB7_5621.
  L-Tyrosine <=> 3-(4-Hydroxyphenyl)pyruvate. L-Tyrosine + 2-Oxoglutarate <=> 3-(4-Hydroxyphenyl)pyruvate + L-Glutamate (R00734, EC 2.6.1.1). Catalysed by aspartate aminotransferase: AB7_0051.
  Dimethylallyl diphosphate <=> tRNA containing 6-isopentenyladenosine. Dimethylallyl diphosphate + tRNA adenine <=> Diphosphate + tRNA containing 6-isopentenyladenosine (R01122, EC 2.5.1.75). Catalysed by tRNA dimethylallyltransferase: AB7_9081.
  Dimethylallyl diphosphate <=> 1-Hydroxy-2-methyl-2-butenyl 4-diphosphate. Dimethylallyl diphosphate + 2 Oxidized ferredoxin + H2O <=> 1-Hydroxy-2-methyl-2-butenyl 4-diphosphate + 2 Reduced ferredoxin + 2 H+ (R08210, EC 1.17.7.4). Catalysed by 4-hydroxy-3-methylbut-2-en-1-yl diphosphate reductase: ispH.
  3-[(1-Carboxyvinyl)oxy]benzoate <=> 6-Amino-6-deoxyfutalosine. S-Adenosyl-L-methionine + 3-[(1-Carboxyvinyl)oxy]benzoate + H2O <=> 6-Amino-6-deoxyfutalosine + L-Methionine + HCO3- (R10667, EC 2.5.1.120). Catalysed by aminodeoxyfutalosine synthase: AB7_2531.
  Dehypoxanthine futalosine <=> Cyclic dehypoxanthine futalosine. Dehypoxanthine futalosine + S-Adenosyl-L-methionine <=> Cyclic dehypoxanthine futalosine + 5'-Deoxyadenosine + L-Methionine (R08588, EC 1.21.98.1). Catalysed by cyclic dehypoxanthinyl futalosine synthase: AB7_9071.
  L-Valine <=> 3-Methyl-2-oxobutanoic acid. L-Valine + H2O + NAD+ <=> 3-Methyl-2-oxobutanoic acid + Ammonia + NADH + H+ (R01434, EC 1.4.1.9). Catalysed by leucine dehydrogenase: AB7_9001.
  L-Isoleucine <=> (S)-3-Methyl-2-oxopentanoic acid. L-Isoleucine + NAD+ + H2O <=> (S)-3-Methyl-2-oxopentanoic acid + Ammonia + NADH + H+ (R02196, EC 1.4.1.9). Catalysed by leucine dehydrogenase: AB7_9001.
  2-Oxoglutarate <=> Succinyl-CoA. 2-Oxoglutarate + CoA + NAD+ <=> Succinyl-CoA + CO2 + NADH + H+ (R08549, EC 1.2.1.105). Catalysed by 2-oxoglutarate dehydrogenase E1 component: sucA (AB7_4551); dihydrolipoyl dehydrogenase: pdhD; 2-oxoglutarate dehydrogenase E2 component (dihydrolipoamide succinyltransferase): AB7_2411, sucB (AB7_4561).
  Uroporphyrinogen I <=> Coproporphyrinogen I. Uroporphyrinogen I <=> Coproporphyrinogen I + 4 CO2 (R04972, EC 4.1.1.37). Catalysed by uroporphyrinogen decarboxylase: AB7_9311.
  Coproporphyrinogen III <=> Coproporphyrin III. Coproporphyrinogen III + 3 Oxygen <=> Coproporphyrin III + 3 Hydrogen peroxide (R04178, EC 1.3.3.15). Catalysed by protoporphyrinogen/coproporphyrinogen III oxidase: AB7_9331.
  3-Phospho-D-glycerate <=> 3-Phospho-D-glyceroyl phosphate. ATP + 3-Phospho-D-glycerate <=> ADP + 3-Phospho-D-glyceroyl phosphate (R01512, EC 2.7.2.3). Catalysed by phosphoglycerate kinase: pgk (AB7_0691).
  2-Phospho-D-glycerate <=> Phosphoenolpyruvate. 2-Phospho-D-glycerate <=> Phosphoenolpyruvate + H2O (R00658, EC 4.2.1.11). Catalysed by enolase 1/2/3: eno (AB7_10271).
  2-Phospho-D-glycerate <=> 3-Phospho-D-glycerate (R01518, EC 5.4.2.11). Catalysed by 2,3-bisphosphoglycerate-dependent phosphoglycerate mutase: AB7_9631.
  CDP-diacylglycerol <=> Phosphatidylserine. CDP-diacylglycerol + L-Serine <=> CMP + Phosphatidylserine (R01800, EC 2.7.8.8). Catalysed by CDP-diacylglycerol---serine O-phosphatidyltransferase: AB7_8301.
  Phosphatidylserine <=> Phosphatidylethanolamine. Phosphatidylserine <=> Phosphatidylethanolamine + CO2 (R02055, EC 4.1.1.65). Catalysed by phosphatidylserine decarboxylase: AB7_9871.
  Phosphatidate <=> CDP-diacylglycerol. CTP + Phosphatidate <=> Diphosphate + CDP-diacylglycerol (R01799, EC 2.7.7.41). Catalysed by phosphatidate cytidylyltransferase: AB7_1911.
  Phosphatidate <=> 1-Acyl-sn-glycerol 3-phosphate. Phosphatidate + CoA <=> 1-Acyl-sn-glycerol 3-phosphate + Acyl-CoA (R02241, EC 2.3.1.51). Catalysed by 1-acyl-sn-glycerol-3-phosphate acyltransferase: AB7_1891, AB7_8981.
  ADP <=> ATP. ATP + NDP <=> ADP + Nucleoside triphosphate (R00331, EC 2.7.4.6). Catalysed by nucleoside-diphosphate kinase: ndk (AB7_1331).
  sn-Glycerol 3-phosphate <=> Glycerone phosphate. sn-Glycerol 3-phosphate + NAD+ <=> Glycerone phosphate + NADH + H+ (R00842, EC 1.1.1.94). Catalysed by glycerol-3-phosphate dehydrogenase (NAD(P)+): AB7_9711.
  sn-Glycerol 3-phosphate <=> Glycerone phosphate. sn-Glycerol 3-phosphate + NADP+ <=> Glycerone phosphate + NADPH + H+ (R00844, EC 1.1.1.94). Catalysed by glycerol-3-phosphate dehydrogenase (NAD(P)+): AB7_9711.
  D-Ribulose 5-phosphate <=> D-Xylulose 5-phosphate (R01529, EC 5.1.3.1). Catalysed by ribulose-phosphate 3-epimerase: AB7_6001.
  2-Polyprenyl-6-methoxy-1,4-benzoquinone <=> 2-Polyprenyl-3-methyl-6-methoxy-1,4-benzoquinone. 2-Polyprenyl-6-methoxy-1,4-benzoquinone + S-Adenosyl-L-methionine <=> 2-Polyprenyl-3-methyl-6-methoxy-1,4-benzoquinone + S-Adenosyl-L-homocysteine (R08774). Catalysed by demethylmenaquinone methyltransferase / 2-methoxy-6-polyprenyl-1,4-benzoquinol methylase: AB7_2511.
  D-Fructose 6-phosphate <=> D-Fructose 1,6-bisphosphate. ATP + D-Fructose 6-phosphate <=> ADP + D-Fructose 1,6-bisphosphate (R00756, EC 2.7.1.11). Catalysed by 6-phosphofructokinase 1: AB7_6471.
  D-Fructose 1,6-bisphosphate <=> Glycerone phosphate + D-Glyceraldehyde 3-phosphate (R01068, EC 4.1.2.13). Catalysed by fructose-bisphosphate aldolase, class I: fbaB (AB7_5431).
  D-Glyceraldehyde 3-phosphate <=> Glycerone phosphate (R01015, EC 5.3.1.1). Catalysed by triosephosphate isomerase (TIM): tpiA (AB7_3411).
  D-Glyceraldehyde 3-phosphate <=> 3-Phospho-D-glyceroyl phosphate. D-Glyceraldehyde 3-phosphate + Orthophosphate + NAD+ <=> 3-Phospho-D-glyceroyl phosphate + NADH + H+ (R01061, EC 1.2.1.12). Catalysed by glyceraldehyde 3-phosphate dehydrogenase (phosphorylating): gapA (AB7_1271).
  D-Glyceraldehyde 3-phosphate + D-Fructose 6-phosphate <=> D-Erythrose 4-phosphate + D-Xylulose 5-phosphate. D-Fructose 6-phosphate + D-Glyceraldehyde 3-phosphate <=> D-Erythrose 4-phosphate + D-Xylulose 5-phosphate (R01067, EC 2.2.1.1). Catalysed by transketolase: AB7_9281.
  D-Glyceraldehyde 3-phosphate + Sedoheptulose 7-phosphate <=> D-Xylulose 5-phosphate + D-Ribose 5-phosphate. Sedoheptulose 7-phosphate + D-Glyceraldehyde 3-phosphate <=> D-Ribose 5-phosphate + D-Xylulose 5-phosphate (R01641, EC 2.2.1.1). Catalysed by transketolase: AB7_9281.
  D-Ribose 5-phosphate <=> D-Ribulose 5-phosphate (R01056, EC 5.3.1.6). Catalysed by ribose 5-phosphate isomerase A: AB7_6751.
  D-Glyceraldehyde 3-phosphate + Sedoheptulose 7-phosphate <=> D-Erythrose 4-phosphate + D-Fructose 6-phosphate. Sedoheptulose 7-phosphate + D-Glyceraldehyde 3-phosphate <=> D-Erythrose 4-phosphate + D-Fructose 6-phosphate (R08575, EC 2.2.1.2). Catalysed by transaldolase: talA (AB7_7331).
  D-Fructose 6-phosphate <=> D-Fructose 1,6-bisphosphate. Diphosphate + D-Fructose 6-phosphate <=> Orthophosphate + D-Fructose 1,6-bisphosphate (R00764, EC 2.7.1.90). Catalysed by diphosphate-dependent phosphofructokinase: AB7_6491.
  2-Oxoadipate <=> Glutaryl-CoA. 2-Oxoadipate + CoA + NAD+ <=> Glutaryl-CoA + CO2 + NADH + H+ (R01933, EC 1.2.1.-). Catalysed by dihydrolipoyl dehydrogenase: pdhD; 2-oxoglutarate dehydrogenase E2 component (dihydrolipoamide succinyltransferase): AB7_2411, sucB.
  L-Arginine <=> Agmatine. L-Arginine <=> Agmatine + CO2 (R00566, EC 4.1.1.19). Catalysed by arginine decarboxylase: AB7_7741.
  (S)-Malate <=> Fumarate. (S)-Malate <=> Fumarate + H2O (R01082, EC 4.2.1.2). Catalysed by fumarate hydratase, class II: fumR (AB7_7961).
  alpha-D-Glucose 6-phosphate <=> beta-D-Glucose 6-phosphate (R02739, EC 5.3.1.9). Catalysed by glucose-6-phosphate isomerase: pgi (AB7_7811).
  beta-D-Glucose 6-phosphate <=> D-Glucono-1,5-lactone 6-phosphate. beta-D-Glucose 6-phosphate + NADP+ <=> D-Glucono-1,5-lactone 6-phosphate + NADPH + H+ (R02736, EC 1.1.1.363, 1.1.1.49). Catalysed by glucose-6-phosphate 1-dehydrogenase: zwf (AB7_5871).
  D-Glucono-1,5-lactone 6-phosphate <=> 6-Phospho-D-gluconate. D-Glucono-1,5-lactone 6-phosphate + H2O <=> 6-Phospho-D-gluconate (R02035, EC 3.1.1.31). Catalysed by 6-phosphogluconolactonase: pgl (AB7_5861).
  6-Phospho-D-gluconate <=> D-Ribulose 5-phosphate. 6-Phospho-D-gluconate + NADP+ <=> D-Ribulose 5-phosphate + CO2 + NADPH + H+ (R01528, EC 1.1.1.44). Catalysed by 6-phosphogluconate dehydrogenase: gnd (AB7_4691).
  6-Phospho-D-gluconate <=> D-Ribulose 5-phosphate. 6-Phospho-D-gluconate + NAD+ <=> D-Ribulose 5-phosphate + CO2 + NADH + H+ (R10221, EC 1.1.1.343). Catalysed by 6-phosphogluconate dehydrogenase: gnd.
  beta-D-Glucose 6-phosphate <=> D-Glucono-1,5-lactone 6-phosphate. beta-D-Glucose 6-phosphate + NAD+ <=> D-Glucono-1,5-lactone 6-phosphate + NADH + H+ (R10907, EC 1.1.1.363). Catalysed by glucose-6-phosphate 1-dehydrogenase: zwf.
  alpha-D-Glucose 6-phosphate <=> beta-D-Fructose 6-phosphate (R02740, EC 5.3.1.9). Catalysed by glucose-6-phosphate isomerase: pgi.
  alpha-D-Glucose 6-phosphate <=> D-Fructose 6-phosphate (R13199, EC 5.3.1.9). Catalysed by glucose-6-phosphate isomerase: pgi.
  D-Glucose 6-phosphate <=> D-Fructose 6-phosphate (R00771, EC 5.3.1.9). Catalysed by glucose-6-phosphate isomerase: pgi.
  Starch <=> D-Glucose 1-phosphate. Starch + Orthophosphate <=> Amylose + D-Glucose 1-phosphate (R02111, EC 2.4.1.1). Catalysed by glycogen phosphorylase: glgP (AB7_5151); 4-alpha-glucanotransferase: malQ (AB7_4961).
  Succinate <=> Succinyl-CoA. ATP + Succinate + CoA <=> ADP + Orthophosphate + Succinyl-CoA (R00405, EC 6.2.1.5). Catalysed by succinyl-CoA synthetase alpha subunit: sucD (AB7_8361); succinyl-CoA synthetase beta subunit: sucC (AB7_8371).
  Succinate <=> Fumarate. Quinone + Succinate <=> Hydroquinone + Fumarate (R02164, EC 1.3.5.1). Catalysed by succinate dehydrogenase flavoprotein subunit: sdhA (AB7_10321); succinate dehydrogenase iron-sulfur subunit: sdhB (AB7_10311); succinate dehydrogenase cytochrome b subunit: sdhC (AB7_10331).
  Fe-coproporphyrin III <=> Coproporphyrin III. Fe-coproporphyrin III + 2 H+ <=> Coproporphyrin III + Fe2+ (R11329, EC 4.99.1.9). Catalysed by protoporphyrin/coproporphyrin ferrochelatase: hemH.
  Aminofructose 6-phosphate <=> Iminoerythrose 4-phosphate. Aminofructose 6-phosphate + D-Ribose 5-phosphate <=> Iminoerythrose 4-phosphate + Sedoheptulose 7-phosphate (R06590, EC 2.2.1.1). Catalysed by transketolase: AB7_9281.
  AMP <=> ADP. ATP + AMP <=> 2 ADP (R00127, EC 2.7.4.3). Catalysed by adenylate kinase: adk (AB7_5821), AB7_7981.
  IMP <=> Xanthosine 5'-phosphate. IMP + NAD+ + H2O <=> Xanthosine 5'-phosphate + NADH + H+ (R01130, EC 1.1.1.205). Catalysed by IMP dehydrogenase: guaB (AB7_6131).
  Xanthosine 5'-phosphate <=> Xanthosine. Xanthosine 5'-phosphate + H2O <=> Xanthosine + Orthophosphate (R02719, EC 3.1.3.5). Catalysed by 5'/3'-nucleotidase: AB7_5661.
  L-Leucine <=> 4-Methyl-2-oxopentanoate. L-Leucine + H2O + NAD+ <=> 4-Methyl-2-oxopentanoate + Ammonia + NADH + H+ (R01088, EC 1.4.1.9). Catalysed by leucine dehydrogenase: AB7_9001.
  Apo-[acyl-carrier protein] <=> Acyl-carrier protein. CoA + Apo-[acyl-carrier protein] <=> Adenosine 3',5'-bisphosphate + Acyl-carrier protein (R01625, EC 2.7.8.7). Catalysed by holo-[acyl-carrier protein] synthase: acpS (AB7_5091).
  2-Octaprenyl-6-methoxy-1,4-benzoquinone <=> 2-Octaprenyl-3-methyl-6-methoxy-1,4-benzoquinone. 2-Octaprenyl-6-methoxy-1,4-benzoquinone + S-Adenosyl-L-methionine <=> 2-Octaprenyl-3-methyl-6-methoxy-1,4-benzoquinone + S-Adenosyl-L-homocysteine (R04990). Catalysed by demethylmenaquinone methyltransferase / 2-methoxy-6-polyprenyl-1,4-benzoquinol methylase: AB7_2511.
  (S)-3-Methyl-2-oxopentanoic acid + Enzyme N6-(lipoyl)lysine <=> [Dihydrolipoyllysine-residue (2-methylpropanoyl)transferase] S-(2-methylbutanoyl)dihydrolipoyllysine + CO2 (R04225, EC 1.2.4.4). Catalysed by 2-oxoisovalerate dehydrogenase E1 component: AB7_3581.
  Enzyme N6-(dihydrolipoyl)lysine + NAD+ <=> Enzyme N6-(lipoyl)lysine + NADH + H+ (R07618, EC 1.8.1.4). Catalysed by dihydrolipoyl dehydrogenase: pdhD.

Other genes on the map:
  AB7_8581: putative fatty acid/phospholipid synthesis protein [K03621; EC 2.3.1.274]

Modules complete in this genome:
  Heme biosynthesis, plants and bacteria, glutamate => heme (M00121)

Related pathways:
  Glycolysis / Gluconeogenesis; Citrate cycle (TCA cycle); Pentose phosphate pathway; Ubiquinone and other terpenoid-quinone biosynthesis; Purine metabolism; Alanine, aspartate and glutamate metabolism; Glycine, serine and threonine metabolism; Monobactam biosynthesis; Cysteine and methionine metabolism; Valine, leucine and isoleucine degradation; Valine, leucine and isoleucine biosynthesis; Lysine biosynthesis; Phenylalanine, tyrosine and tryptophan biosynthesis; Starch and sucrose metabolism; Glycerophospholipid metabolism; Glyoxylate and dicarboxylate metabolism; Riboflavin metabolism; Pantothenate and CoA biosynthesis; Porphyrin metabolism; Terpenoid backbone biosynthesis
